One subsystem of 165179.0 (lanl/friendlyNets), a genome-scale metabolic model of Segatella copri: 8 reactions and 1 gene.
The model file names no subsystems; reactions are grouped by the subsystem or pathway that their identifiers have in BiGG, VMH, KEGG or MetaCyc, so a group may be only a fragment of its pathway.

1. Octanoyl-CoA:oxygen 2-oxidoreductase, EC 1.3.3.6, 1.3.99.-, 1.3.99.13
   FAD + Octanoyl-CoA + H+ ⇌ FADH2 + (2E)-Octenoyl-CoA  (cytosol)
   Genes: QNT66563.1

2. Lauroyl-CoA:(acceptor) 2,3-oxidoreductase, EC 1.3.3.6, 1.3.99.-, 1.3.99.13
   Lauroyl-CoA + FAD + H+ ⇌ (2E)-Dodecenoyl-CoA + FADH2  (cytosol)
   Genes: QNT66563.1

3. Decanoyl-CoA:(acceptor) 2,3-oxidoreductase, EC 1.3.3.6, 1.3.99.-, 1.3.99.13
   Decanoyl-CoA + FAD + H+ ⇌ (2E)-Decenoyl-CoA + FADH2  (cytosol)
   Genes: QNT66563.1

4. Glutaryl-CoA:(acceptor) 2,3-oxidoreductase (decarboxylating), EC 1.3.99.7
   Glutaryl-CoA + FAD + H+ → Crotonyl-CoA + CO2 + FADH2  (cytosol)
   Genes: QNT66563.1

5. Butanoyl-CoA:oxygen 2-oxidoreductase, EC 1.3.3.6, 1.3.8.1, 1.3.99.-
   Crotonyl-CoA + FADH2 → Butyryl-CoA + FAD + H+  (cytosol)
   Genes: QNT66563.1

6. Tetradecanoyl-CoA:(acceptor) 2,3-oxidoreductase, EC 1.3.3.6, 1.3.99.-, 1.3.99.13
   FAD + H+ + Myristoyl-CoA ⇌ (2E)-Tetradecenoyl-CoA + FADH2  (cytosol)
   Genes: QNT66563.1

7. Palmitoyl-CoA:oxygen 2-oxidoreductase, EC 1.3.3.6, 1.3.8.9, 1.3.99.-
   FAD + H+ + Palmitoyl-CoA ⇌ (2E)-Hexadecenoyl-CoA + FADH2  (cytosol)
   Genes: QNT66563.1

8. Hexanoyl-CoA:(acceptor) 2,3-oxidoreductase, EC 1.3.3.6, 1.3.8.1, 1.3.99.-
   Hexanoyl-CoA + FAD + H+ ⇌ (2E)-Hexenoyl-CoA + FADH2  (cytosol)
   Genes: QNT66563.1

Subsystem: Fatty Acid Degradation